Methylobacterium_sp__Leaf92_SEED_model (roschlec/phdproject): Exchange and demand reactions
Organism: Methylobacterium sp. Leaf92
104 reactions.

Boundary reactions, extracellular_0, both ways: H+; Adenosine; Fumarate; Nitrite; Succinate; Pb; L-alanylglycine; Deoxyuridine; ala-L-Thr-L; PPi; ala-L-glu-L; Cd2+; Cbl; Inosine; H2O; Cytidine; Cu2+; L-Leucine; Thymidine; Cys-Gly; (R)-3-Hydroxybutanoate; NH3; L-Arginine; Ornithine; hexanesulfonate; Malonate; Na+; Gly-Met; Phosphate; Deoxyadenosine; Zn2+; Uridine; Palmitate; ala-L-asp-L; Deoxycytidine; ethanesulfonate; Taurine; Gly-Phe; Spermidine; Butyro-betaine; Gly-Cys; Deoxyguanosine; Putrescine; XAN; Gly-Gln; Phenylpropanoate; Deoxyinosine; Vitamin B12r; L-Aspartate; Mg; K+; Acetoacetate; Butyrate; L-Lactate; Arsenate; L-Glutamate; Isethionate; butanesulfonate; BET; L-Malate; Gly-Tyr; Sulfate; fe3; Myristic acid; Mn2+; Co2+; ARSENOBETAINE; Cl-; Hg2+; Ala-Leu; Nitrate; Aminoethanol; L-Cysteate; gly-asp-L; MOPS; HYXN; crotonobetaine; Sulfoacetate; gly-pro-L; H2S2O3; Gly-Leu; L-Isoleucine; O2; Vitamin B12; Choline; gly-glu-L; methanesulfonate; Ala-Gln; Arsenite; met-L-ala-L; L-Valine; gly-asn-L; ocdca; Ala-His; CO2; Heme; Folate; Thiamin; meso-2,6-Diaminopimelate; L-Lysine; Ca2+; Menaquinone 7.
Boundary reactions, cytosol_0, both ways: glycogen(n-1); Biomass.